One subsystem of Model Exported from COBRA Toolbox (Bhagyasri20/Bhagya-sri_projects), a genome-scale metabolic model of Homo sapiens: 239 reactions and 36 genes (part 2 of 2).

- Cholesterol + Phosphatidylethanolamine => Cholesterol Ester + 2-Linoleoylglycerophosphoethanolamine in the extracellular. Lecithin-Cholesterol Acyltransferase, Formation of 2-Linoleoylglycerophosphoethanolamine (EC 2.3.1.43), encoded by LCAT. PMID 22566575.
- Cholesterol + Phosphatidylcholine => Cholesterol Ester + 2-Oleoylglycerophosphocholine in the extracellular. Lecithin-Cholesterol Acyltransferase, Formation of 2-Oleoylglycerophosphocholine (EC 2.3.1.43), encoded by LCAT. PMID 22566575.
- Cholesterol + Phosphatidylcholine => Cholesterol Ester + 2-Palmitoylglycerophosphocholine in the extracellular. Lecithin-Cholesterol Acyltransferase, Formation of 2-Palmitoylglycerophosphocholine (EC 2.3.1.43), encoded by LCAT. PMID 22566575.
- Cholesterol + Phosphatidylcholine => Cholesterol Ester + 2-Stearoylglycerophosphocholine in the extracellular. Lecithin-Cholesterol Acyltransferase, Formation of 2-Stearoylglycerophosphocholine (EC 2.3.1.43), encoded by LCAT. PMID 22566575.
- Cholesterol + Phosphatidylcholine => 1-Acyl-Sn-Glycero-3-Phosphocholine + 1-Gamma-Linolenoyl-Cholesterol, Cholesterol-Ester (18:3, Delta 6, 9, 12) in the extracellular. Lecithin-Cholesterol Acyltransferase, Formation of Cholesterol-Ester (18:3) (EC 2.3.1.43), encoded by LCAT. PMID 22566575.
- Cholesterol + Phosphatidylcholine => 1-Acyl-Sn-Glycero-3-Phosphocholine + 1-Vaccenoyl-Cholesterol, Cholesterol-Ester (18:1, Delta 11) in the extracellular. Lecithin-Cholesterol Acyltransferase, Formation of Cholesterol-Ester (18:1) (EC 2.3.1.43), encoded by LCAT. PMID 22566575.
- Cholesterol + Phosphatidylcholine => 1-Acyl-Sn-Glycero-3-Phosphocholine + Cholesteryl Arachidonate, Cholesterol-Ester (20:4, Delta 5,8,11,14) in the extracellular. Lecithin-Cholesterol Acyltransferase, Formation of Cholesterol-Ester (20:4) (EC 2.3.1.43), encoded by LCAT. PMID 22566575.
- Cholesterol + Phosphatidylcholine => Cholesterol Ester + 1-Pentadecanoylglycerophosphocholine, Sn1-Lpc (15:0) in the extracellular. Lecithin-Cholesterol Acyltransferase, Formation of 1-Pentadecanoylglycerophosphocholine (EC 2.3.1.43), encoded by LCAT. PMID 22566575.
- Cholesterol + Phosphatidylcholine => Cholesterol Ester + 1-Arachidonoyl-Glycero-3-Phosphocholine in the extracellular. Lecithin-Cholesterol Acyltransferase, Formation of 1-Arachidonoylglycerophosphocholine (EC 2.3.1.43), encoded by LCAT. PMID 22566575.
- Cholesterol + Phosphatidylcholine => Cholesterol Ester + 1-Octadeca-Trienoylglycerophosphocholine, Sn1-Lpc (18:3, Delta 9, 12, 15) in the extracellular. Lecithin-Cholesterol Acyltransferase, Formation of 1-Octadeca-Trienoylglycerophosphocholine (EC 2.3.1.43), encoded by LCAT. PMID 22566575.
- Cholesterol + Phosphatidylcholine => Cholesterol Ester + 1-Octadeca-Trienoylglycerophosphocholine, Sn1-Lpc (18:3, Delta 6, 9, 12) in the extracellular. Lecithin-Cholesterol Acyltransferase, Formation of 1-Octadeca-Trienoylglycerophosphocholine (Delta 6, 9, 12) (EC 2.3.1.43), encoded by LCAT. PMID 22566575.
- Cholesterol + Phosphatidylcholine => Cholesterol Ester + 1-Nonadecanoylglycerophosphocholine, Sn1-Lpc (19:0) in the extracellular. Lecithin-Cholesterol Acyltransferase, Formation of 1-NoNADecanoylglycerophosphocholine (EC 2.3.1.43), encoded by LCAT. PMID 22566575.
- Cholesterol + Phosphatidylcholine => Cholesterol Ester + 1-Eicosenoylglycerophosphocholine (Delta 11) ,Sn1-Lpc (20:1) in the extracellular. Lecithin-Cholesterol Acyltransferase, Formation of 1-Eicosenoylglycerophosphocholine (Delta 11) (EC 2.3.1.43), encoded by LCAT. PMID 22566575.
- Cholesterol + Phosphatidylcholine => Cholesterol Ester + 1-Eicosatetraenoylglycerophosphocholine (Delta 8, 11, 14, 17), Sn1-Lpc (20:4) in the extracellular. Lecithin-Cholesterol Acyltransferase, Formation of 1-Eicosatetraenoylglycerophosphocholine (Delta 8, 11, 14, 17) (EC 2.3.1.43), encoded by LCAT. PMID 22566575.
- Cholesterol + Phosphatidylcholine => Cholesterol Ester + 1-Eicosapentenoylglycerophosphocholine (Delta 5, 8, 11, 14, 17), Sn1-Lpc (20:5) in the extracellular. Lecithin-Cholesterol Acyltransferase, Formation of 1-Eicosapentenoylglycerophosphocholine (Delta 5, 8, 11, 14, 17) (EC 2.3.1.43), encoded by LCAT. PMID 22566575.
- Cholesterol + Phosphatidylcholine => Cholesterol Ester + 1-Docosatetraenoylglycerophosphocholine (Delta 7, 10, 13, 16), Sn1-Lpc (22:4) in the extracellular. Lecithin-Cholesterol Acyltransferase, Formation of 1-Docosatetraenoylglycerophosphocholine (Delta 7, 10, 13, 16) (EC 2.3.1.43), encoded by LCAT. PMID 22566575.
- Cholesterol + Phosphatidylcholine => Cholesterol Ester + 1-Docosapentenoylglycerophosphocholine (Delta 7, 10, 13, 16, 19), Sn1-Lpc (22:5)-W3 in the extracellular. Lecithin-Cholesterol Acyltransferase, Formation of 1-Docosapentenoylglycerophosphocholine (Delta 7, 10, 13, 16, 19) (EC 2.3.1.43), encoded by LCAT. PMID 22566575.
- Cholesterol + Phosphatidylcholine => Cholesterol Ester + 1-Docosapentenoylglycerophosphocholine (Delta 4, 7, 10, 13, 16), Sn1-Lpc (22:5)-W6 in the extracellular. Lecithin-Cholesterol Acyltransferase, Formation of 1-Docosapentenoylglycerophosphocholine (Delta 4, 7, 10, 13, 16) (EC 2.3.1.43), encoded by LCAT. PMID 22566575.
- Cholesterol + Phosphatidylcholine => Cholesterol Ester + 1-Docosahexenoylglycerophosphocholine (Delta 4, 7, 10, 13, 16, 19), Sn1-Lpc (22:6) in the extracellular. Lecithin-Cholesterol Acyltransferase, Formation of 1-Docosahexenoylglycerophosphocholine (Delta 4, 7, 10, 13, 16, 19) (EC 2.3.1.43), encoded by LCAT. PMID 22566575.
- Cholesterol + Phosphatidylethanolamine => Cholesterol Ester + 1-Arachidonoyl-Sn-Glycero-3-Phosphoethanolamine in the extracellular. Lecithin-Cholesterol Acyltransferase, Formation of 1-Arachidonoylglycerophosphoethanolamine (EC 2.3.1.43), encoded by LCAT. PMID 22566575.
- Cholesterol + Phosphatidylethanolamine => Cholesterol Ester + 1-Eicosatrienoylglycerophosphoethanolamine (Delta 11, 14, 17), Lpe (20:3) in the extracellular. Lecithin-Cholesterol Acyltransferase, Formation of 1-Eicosatrienoylglycerophosphoethanolamine (Delta 11, 14, 17) (EC 2.3.1.43), encoded by LCAT. PMID 22566575.
- Cholesterol + Phosphatidylethanolamine => Cholesterol Ester + 1-Docosahexenoylglyceroethanolamine (Delta 4, 7, 10, 13, 16, 19), Lpe (22:6) in the extracellular. Lecithin-Cholesterol Acyltransferase, Formation of 1-Docosahexenoylglyceroethanolamine (Delta 4, 7, 10, 13, 16, 19) (EC 2.3.1.43), encoded by LCAT. PMID 22566575.
- Cholesterol + Phosphatidylethanolamine => Cholesterol Ester + 1-Docosatetraenoyglycerophosphoethanolamine (22:4, Delta 7, 10, 13, 16) in the extracellular. Lecithin-Cholesterol Acyltransferase, Formation of 1-Docosatetraenoyglycerophosphoethanolamine (22:4, Delta 7, 10, 13, 16) (EC 2.3.1.43), encoded by LCAT. PMID 22566575.
- Cholesterol + Phosphatidylethanolamine => Cholesterol Ester + 1-Dihomo-Linolenoylglycerophosphoethanolamine (20:3, Delta 8, 11, 14) in the extracellular. Lecithin-Cholesterol Acyltransferase, Formation of 1-Dihomo-Linolenoylglycerophosphoethanolamine (20:3, Delta 8, 11, 14) (EC 2.3.1.43), encoded by LCAT. PMID 22566575.
- Cholesterol + Phosphatidylethanolamine => Cholesterol Ester + 1-Didecanoylglycerophosphoethanolamine (C12:0 Pe) in the extracellular. Lecithin-Cholesterol Acyltransferase, Formation of 1-Didecanoylglycerophosphoethanolamine (C12:0 Pe) (EC 2.3.1.43), encoded by LCAT. PMID 22566575.
- Cholesterol + Phosphatidylethanolamine => Cholesterol Ester + 1-Myristoylglycerophosphoethanolamine (C14:0 Pe) in the extracellular. Lecithin-Cholesterol Acyltransferase, Formation of 1-Myristoylglycerophosphoethanolamine (C14:0 Pe) (EC 2.3.1.43), encoded by LCAT. PMID 22566575.
- Cholesterol + Phosphatidylethanolamine => Cholesterol Ester + 1-Hexadecenoylglycerophosphoethanolamine (C16:1 Pe, Delta 9) in the extracellular. Lecithin-Cholesterol Acyltransferase, Formation of 1-Hexadecenoylglycerophosphoethanolamine (C16:1 Pe, Delta 9) (EC 2.3.1.43), encoded by LCAT. PMID 22566575.
- Cholesterol + Phosphatidylethanolamine => Cholesterol Ester + 1-Tridecanoylglycerophosphoethanolamine (C13:0 Pe) in the extracellular. Lecithin-Cholesterol Acyltransferase, Formation of 1-Tridecanoylglycerophosphoethanolamine (C13:0 Pe) (EC 2.3.1.43), encoded by LCAT. PMID 22566575.
- Cholesterol + Phosphatidylethanolamine => Cholesterol Ester + 1-Pentadecanoylglycerophosphoethanolamine (C15:0 Pe) in the extracellular. Lecithin-Cholesterol Acyltransferase, Formation of 1-Pentadecanoylglycerophosphoethanolamine (C15:0 Pe) (EC 2.3.1.43), encoded by LCAT. PMID 22566575.
- Cholesterol + Phosphatidylethanolamine => Cholesterol Ester + 1-Heptadecanoylglycerophosphoethanolamine (C17:0 Pe) in the extracellular. Lecithin-Cholesterol Acyltransferase, Formation of 1-Heptadecanoylglycerophosphoethanolamine (C17:0 Pe) (EC 2.3.1.43), encoded by LCAT. PMID 22566575.
- Cholesterol + Phosphatidylcholine => Cholesterol Ester + 1-Dihomo-Linolenoylglycerophosphocholine (20:3, Delta 8, 11, 14), Lysopc A C20:3 in the extracellular. Lecithin-Cholesterol Acyltransferase, Formation of 1-Dihomo-Linolenoylglycerophosphocholine (20:3, Delta 8, 11, 14) (EC 2.3.1.43), encoded by LCAT. PMID 22566575.
- Cholesterol + 1-Phosphatidyl-1D-Myo-Inositol => Cholesterol Ester + 1-Arachidonoylglycerophosphoinositol in the extracellular. Lecithin-Cholesterol Acyltransferase, Formation of 1-Arachidonoylglycerophosphoinositol (EC 2.3.1.43), encoded by LCAT. PMID 22566575.
- Cholesterol + Phosphatidylcholine => Cholesterol Ester + 1-Lignocericylglycerophosphocholine (24:0), Lysopc A C24 in the extracellular. Lecithin-Cholesterol Acyltransferase, Formation of 1-1-Lignocericylglycerophosphocholine (24:0) (EC 2.3.1.43), encoded by LCAT. PMID 22566575.
- Cholesterol + Phosphatidylcholine => Cholesterol Ester + Lysopc A C26:1 (Delta 5) in the extracellular. Lecithin-Cholesterol Acyltransferase, Formation of Lysopc A C26:1 (Delta 5) (EC 2.3.1.43), encoded by LCAT. PMID 22566575.
- Cholesterol + Phosphatidylcholine => Cholesterol Ester + Lysopc A C28:1 (Delta 5) in the extracellular. Lecithin-Cholesterol Acyltransferase, Formation of Lysopc A C28:1 (Delta 5) (EC 2.3.1.43), encoded by LCAT. PMID 22566575.
- Cholesterol + Phosphatidylcholine => Cholesterol Ester + Lysopc A C28:0 in the extracellular. Lecithin-Cholesterol Acyltransferase, Formation of Lysopc A C28:0 (EC 2.3.1.43), encoded by LCAT. PMID 22566575.
- Cholesterol + Phosphatidylcholine => Cholesterol Ester + 1-Docosahexaenoylglycerophosphocholine in the extracellular. Lecithin-Cholesterol Acyltransferase, Formation of 1-Docosahexaenoylglycerophosphocholine (EC 2.3.1.43), encoded by LCAT. PMID 22566575.
- Cholesterol + Phosphatidylcholine => Cholesterol Ester + 1-Eicosadienoylglycerophosphocholine (Delta 11,14) in the extracellular. Lecithin-Cholesterol Acyltransferase, Formation of 1-Eicosadienoylglycerophosphocholine (Delta 11, 14) (EC 2.3.1.43), encoded by LCAT. PMID 22566575.
- Cholesterol + Phosphatidylcholine => Cholesterol Ester + 1-Eicosatrienoylglycerophosphocholine (Delta 11, 14, 17) in the extracellular. Lecithin-Cholesterol Acyltransferase, Formation of 1-Eicosatrienoylglycerophosphocholine (Delta 11, 14, 17) (EC 2.3.1.43), encoded by LCAT. PMID 22566575.
- Cholesterol + Phosphatidylcholine => Cholesterol Ester + 1-Heptadecanoylglycerophosphocholine in the extracellular. Lecithin-Cholesterol Acyltransferase, Formation of 1-Heptadecanoylglycerophosphocholine (EC 2.3.1.43), encoded by LCAT. PMID 22566575.
- Cholesterol + Phosphatidylcholine => Cholesterol Ester + 1-Linoleoylglycerophosphocholine (Delta 9,12) in the extracellular. Lecithin-Cholesterol Acyltransferase, Formation of 1-Linoleoylglycerophosphocholine (Delta 9, 12) (EC 2.3.1.43), encoded by LCAT. PMID 22566575.
- Cholesterol + Phosphatidylethanolamine => Cholesterol Ester + 1-Linoleoylglycerophosphoethanolamine (Delta 9,12) in the extracellular. Lecithin-Cholesterol Acyltransferase, Formation of 1-Linoleoylglycerophosphoethanolamine (Delta 9, 12) (EC 2.3.1.43), encoded by LCAT. PMID 22566575.
- H2O + 1-Gamma-Linolenoyl-Cholesterol, Cholesterol-Ester (18:3, Delta 6, 9, 12) => H+ + Cholesterol + Gamma-Linolenate in the lysosome. Hydrolysis of 1-Gamma-Linolenoyl-Cholesterol, Cholesterol-Ester (18:3, Delta 6, 9, 12) (EC 3.1.1.13), encoded by LIPA or CEL. PMID 377822. Hepatic cholesterol esterifying and cholesterol ester hydrolysing enzymes were characterized long ago in the rat [40]. This enzyme has maximal hydrolysing activity at pH 4.5-5.0, with some tailing to neutral pH. The hydrolase requires no co-factors, is stimulated by low concentrations of the surfactant Triton X-100, and is inhibited by sulfhydryl-blocking agents [21]. Stokke subsequently established that this acid cholesterol ester hydrolase (CEH) is of lysosomal origin in the calf, and presumably also in man [22].
- H2O + 1-Linoleoyl-Cholesterol, Cholesterol-Ester (18:2, Delta 9, 12) => H+ + Cholesterol + Linoleate in the lysosome. Hydrolysis of 1-Linoleoyl-Cholesterol, Cholesterol-Ester (18:2, Delta 9, 12) (EC 3.1.1.13), encoded by LIPA or CEL. PMID 377822. Hepatic cholesterol esterifying and cholesterol ester hydrolysing enzymes were characterized long ago in the rat [40]. This enzyme has maximal hydrolysing activity at pH 4.5-5.0, with some tailing to neutral pH. The hydrolase requires No co-factors, is stimulated by low concentrations of the surfactant Triton X-100, and is inhibited by sulfhydryl-blocking agents [21]. Stokke subsequently established that this acid cholesterol ester hydrolase (CEH) is of lysosomal origin in the calf, and presumably also in man [22].
- H2O + 1-Timnodnoyl-Cholesterol, Cholesterol-Ester (20:5, Delta 5,8,11,14,17) => H+ + Cholesterol + Timnodonic Acid C20:5, N-3 in the lysosome. Hydrolysis of 1-Timnodnoyl-Cholesterol, Cholesterol-Ester (20:5, Delta 5, 8, 11, 14, 17) (EC 3.1.1.13), encoded by LIPA or CEL. PMID 377822. Hepatic cholesterol esterifying and cholesterol ester hydrolysing enzymes were characterized long ago in the rat [40]. This enzyme has maximal hydrolysing activity at pH 4.5-5.0, with some tailing to neutral pH. The hydrolase requires No co-factors, is stimulated by low concentrations of the surfactant Triton X-100, and is inhibited by sulfhydryl-blocking agents [21]. Stokke subsequently established that this acid cholesterol ester hydrolase (CEH) is of lysosomal origin in the calf, and presumably also in man [22].
- H2O + Cholesteryl Docosahexanoate, Cholesterol-Ester (22:6, Delta 4,7,10,13,16,19) => H+ + Cholesterol + Cervonic Acid, C22:6 N-3 in the lysosome. Hydrolysis of Cholesteryl Docosahexanoate, Cholesterol-Ester (22:6, Delta 4, 7, 10, 13, 16, 19) (EC 3.1.1.13), encoded by LIPA or CEL. PMID 377822. Hepatic cholesterol esterifying and cholesterol ester hydrolysing enzymes were characterized long ago in the rat [40]. This enzyme has maximal hydrolysing activity at pH 4.5-5.0, with some tailing to neutral pH. The hydrolase requires no co-factors, is stimulated by low concentrations of the surfactant Triton X-100, and is inhibited by sulfhydryl-blocking agents [21]. Stokke subsequently established that this acid cholesterol ester hydrolase (CEH) is of lysosomal origin in the calf, and presumably also in man [22].
- Isopentenyl Diphosphate + Dimethylallyl Diphosphate => Diphosphate + Geranyl Diphosphate in the cytoplasm. Dimethylallyltranstransferase (EC 2.5.1.1), encoded by GGPS1. PMID 17477828, 17477829.
- Isopentenyl Diphosphate + Geranyl Diphosphate => Diphosphate + Farnesyl Diphosphate in the cytoplasm. Geranyltranstransferase (EC 2.5.1.10), encoded by GGPS1. PMID 17477828, 17477829.
- Diphosphate + Presqualene Diphosphate <=> 2 Farnesyl Diphosphate in the cytoplasm. Farnesyl-Diphosphate:Farnesyl-Diphosphate Farnesyltransferase (EC 2.5.1.21), encoded by FDFT1. PMID 10896663, 11108725, 1527001, 17180682, 7864626, 8509416.
- 2 H+ + Hydroxymethylglutaryl Coenzyme A + 2 NADPH => CoA + 2 NADP+ + (R)-Mevalonate in the peroxisome. (R)-Mevalonate:NADP+ Oxidoreductase (Coa Acylating) (EC 1.1.1.34), encoded by HMGCR. PMID 10698924, 11108725, 12454262, 3745272, 3883347.
- ATP + (R)-Mevalonate => H+ + ADP + (R)-5-Phosphonatomevalonate in the peroxisome. Mevalonate Kinase (ATP) (EC 2.7.1.36), encoded by MVK. PMID 11111079. peroxisomal version NJ
- ATP + (R)-5-Phosphonatomevalonate => ADP + (R)-5-Diphosphomevalonate in the peroxisome. Phosphomevalonate Kinase (EC 2.7.4.2), encoded by PMVK. PMID 11111079. peroxisomal version - NJ
- ATP + (R)-5-Diphosphomevalonate => ADP + CO2 + Isopentenyl Diphosphate + Orthophosphate in the peroxisome. Diphosphomevalonate Decarboxylase (EC 4.1.1.33), encoded by MVD. PMID 8188698. peroxisomal version - NJ
- Dimethylallyl Diphosphate + Isopentenyl Diphosphate => Diphosphate + Geranyl Diphosphate in the peroxisome. Dimethylallyltranstransferase (EC 2.5.1.1), encoded by FDPS. PMID 8188698. peroxisomal version - NJ
- Isopentenyl Diphosphate + Geranyl Diphosphate => Diphosphate + Farnesyl Diphosphate in the peroxisome. Geranyltranstransferase (EC 2.5.1.10), encoded by FDPS. PMID 8188698. peroxisomal version - NJ
- Isopentenyl Diphosphate <=> Dimethylallyl Diphosphate in the peroxisome. Isopentenyl-Diphosphate D-Isomerase (EC 5.3.3.2), encoded by IDI1 or IDI2. PMID 11111079. peroxisomal version - NJ
- H+ + NADPH + Presqualene Diphosphate => NADP+ + Diphosphate + Squalene in the cytoplasm. Presqualene-Diphosphate Diphosphate-Lyase (Reducing, Squalene-Forming) (EC 2.5.1.21), encoded by FDFT1. PMID 10896663, 10449533, 1527001, 7864626, 8509416.
- Oxygen + H+ + NADPH + Squalene => H2O + NADP+ + Squalene 2,3-Epoxide in the cytoplasm. Squalene, NADPH:Oxygen Oxidoreductase (2, 3-Epoxidizing) (EC 1.14.13.132), encoded by SQLE. PMID 10666321, 10484604, 10666321, 11108725, 7946524, 8993542.
- Squalene 2,3-Epoxide => Lanosterol in the cytoplasm. (S)-2, 3-Epoxysqualene Mutase (Cyclizing, Lanosterol-Forming) (EC 5.4.99.7), encoded by LSS. PMID 8593458, 5918048, 10484604, 11108725, 7639730, 7946524, 8993542.
- H+ + NADPH + Lanosterol <=> NADP+ + 24,25-Dihydrolanosterol in the cytoplasm. RE2407C, no gene assigned.
- CO2 + 3 24,25-Dihydrolanosterol <=> 2 H2O + 3 4,4-Dimethylcholesta-8(9),14-Dien-3Beta-Ol + 4 One Carbon Unit in the cytoplasm. RE3180C, no gene assigned. PMID 11111101.
- H+ + NADPH + 4,4-Dimethylcholesta-8(9),14-Dien-3Beta-Ol <=> NADP+ + 4,4-Dimethylcholesta-8(9)-En-3Beta-Ol in the cytoplasm. Delta14-Sterol Reductase (EC 1.3.1.70), encoded by TM7SF2. PMID 11111101.
- Oxygen + H+ + NADPH + 4,4-Dimethylcholesta-8(9)-En-3Beta-Ol => H2O + NADP+ + 4'-Hydroxymethyl-4'-Methyl-5'-Cholesta-8-En-3'-Ol in the cytoplasm. Methylsterol Monooxygenase (EC 1.14.13.72), encoded by MSMO1 or FAXDC2.
- Oxygen + H+ + NADPH + 4'-Hydroxymethyl-4'-Methyl-5'-Cholesta-8-En-3'-Ol => 2 H2O + NADP+ + 4'-Formyl-4'-Methyl-5'-Cholesta-8-En-3'-Ol in the cytoplasm. Methylsterol Monooxygenase (EC 1.14.13.72), encoded by MSMO1 or FAXDC2.
- Oxygen + H+ + NADPH + 4'-Formyl-4'-Methyl-5'-Cholesta-8-En-3'-Ol => H2O + NADP+ + 4'-Carboxy-4'-Methyl-5'-Cholesta-8-En-3'-Ol in the cytoplasm. Methylsterol Monooxygenase (EC 1.14.13.72), encoded by MSMO1 or FAXDC2.
- NADP+ + 4'-Carboxy-4'-Methyl-5'-Cholesta-8-En-3'-Ol => H+ + NADPH + CO2 + 4'-Methyl-5'-Cholesta-8-En-3-One in the cytoplasm. 3Beta-Hydroxysteroid-4Alpha-Carboxylate 3-Dehydrogenase (Decarboxylating) (EC 1.1.1.170), encoded by NSDHL.
- H+ + NADPH + 4'-Methyl-5'-Cholesta-8-En-3-One => NADP+ + 4'-Methyl-Cholesta-8-Enol in the cytoplasm. 3Beta-Hydroxysteroid 3-Dehydrogenase (EC 1.1.1.270), encoded by HSD17B7.
- Oxygen + H+ + NADPH + 4'-Methyl-Cholesta-8-Enol => H2O + NADP+ + 4Alpha-Hydroxymethyl-5Alpha-Cholesta-8-En-3Beta-Ol in the cytoplasm. Methylsterol Monooxygenase (EC 1.14.13.72), encoded by MSMO1 or FAXDC2.
- Oxygen + H+ + NADPH + 4Alpha-Hydroxymethyl-5Alpha-Cholesta-8-En-3Beta-Ol => 2 H2O + NADP+ + 4Alpha-Formyl-5Alpha-Cholesta-8-En-3Beta-Ol in the cytoplasm. Methylsterol Monooxygenase (EC 1.14.13.72), encoded by MSMO1 or FAXDC2.
- Oxygen + H+ + NADPH + 4Alpha-Formyl-5Alpha-Cholesta-8-En-3Beta-Ol => H2O + NADP+ + 4'-Carboxy-5'-Cholesta-8-En-3'-Ol in the cytoplasm. Methylsterol Monooxygenase (EC 1.14.13.72), encoded by MSMO1 or FAXDC2.
- NADP+ + 4'-Carboxy-5'-Cholesta-8-En-3'-Ol => H+ + NADPH + CO2 + 5Alpha-Cholest-8-En-3-One in the cytoplasm. 3Beta-Hydroxysteroid-4Alpha-Carboxylate 3-Dehydrogenase (Decarboxylating) (EC 1.1.1.170), encoded by NSDHL.
- H+ + NADPH + 5Alpha-Cholest-8-En-3-One => NADP+ + Cholesta-8(9)-En-3Beta-Ol in the cytoplasm. 3Beta-Hydroxysteroid 3-Dehydrogenase (EC 1.1.1.270), encoded by HSD17B7.
- Cholesta-8(9)-En-3Beta-Ol <=> 5Alpha-Cholest-7-En-3Beta-Ol in the cytoplasm. Cholestenol Delta-Isomerase (EC 5.3.3.5), encoded by EBP. PMID 11111101.
- Oxygen + H+ + NADH + 5Alpha-Cholest-7-En-3Beta-Ol => 2 H2O + NAD+ + Cholesta-5,7-Dien-3Beta-Ol in the cytoplasm. HMR 1557 (EC 1.14.21.6), encoded by SC5D. PMID 11731337, 7946524.
- H+ + NADPH + Cholesta-5,7-Dien-3Beta-Ol => NADP+ + Cholesterol in the cytoplasm. Cholesterol:NADP+ Delta7-Oxidoreductase (EC 1.3.1.21), encoded by DHCR7. PMID 15670717, 7946524, 9465114.
- R Group 2 Coenzyme A + Cholesterol => CoA + Cholesterol Ester in the cytoplasm. Sterol O-Acyltransferase (Acyl-Coenzyme A: Cholesterol Acyltransferase) 1, encoded by SOAT1. PMID 15850387, 8407899. SOAT11 and SOAT12 are templates, customized rxns can be formed particular ester moieties. NJ
- R Total Coenzyme A + Cholesterol => CoA + Cholesterol Ester in the cytoplasm. Esterification of Cholesterol to Cholesterol Ester, encoded by SOAT2 or SOAT1. re-formation of cholesterol ester within enterocytes, then exit in chylomicrons into the lymph.
- Oxygen + H+ + NADPH + 5Alpha-Cholest-7-En-3Beta-Ol => 2 H2O + NADP+ + Cholesta-5,7-Dien-3Beta-Ol in the cytoplasm. HMR_1558 (EC 1.14.21.6), encoded by SC5D. PMID 11731337, 7946524.
- Oxygen + H+ + NADPH + 24,25-Dihydrolanosterol => H2O + NADP+ + 4,4-Dimethyl-14Alpha-Hydroxymethyl-5Alpha-Cholest-8-En-3Beta-Ol in the cytoplasm. Sterol 14Alpha-Demethylase (EC 1.14.13.70), encoded by CYP51A1.
- Oxygen + H+ + NADPH + 4,4-Dimethyl-14Alpha-Hydroxymethyl-5Alpha-Cholest-8-En-3Beta-Ol => 2 H2O + NADP+ + 4,4-Dimethyl-14Alpha-Formyl-5Alpha-Cholest-8-En-3Beta-Ol in the cytoplasm. Sterol 14Alpha-Demethylase (EC 1.14.13.70), encoded by CYP51A1.
- Oxygen + NADPH + 4,4-Dimethyl-14Alpha-Formyl-5Alpha-Cholest-8-En-3Beta-Ol => H2O + NADP+ + Formate + 4,4-Dimethyl-5Alpha-Cholesta-8,14-Dien-3Beta-Ol in the cytoplasm. Sterol 14Alpha-Demethylase (EC 1.14.13.70), encoded by CYP51A1.
- H+ + NADPH + 4,4-Dimethyl-5Alpha-Cholesta-8,14-Dien-3Beta-Ol => NADP+ + 4,4-Dimethylcholesta-8(9)-En-3Beta-Ol in the cytoplasm. Delta14-Sterol Reductase (EC 1.3.1.70), encoded by LBR or TM7SF2. PMID 11111101.
- CO2 + 3 Lanosterol => 2 H2O + 3 4,4-Dimethyl-5Alpha-Cholesta-8,14,24-Trien-3Beta-Ol + 4 One Carbon Unit in the cytoplasm. RE3181C, no gene assigned. PMID 11111101.
- H+ + NADPH + 4,4-Dimethyl-5Alpha-Cholesta-8,14,24-Trien-3Beta-Ol => NADP+ + 14-Demethyllanosterol in the cytoplasm. 4, 4-Dimethyl-5A-Cholesta-8, 24-Dien-3B-Ol:NADP+ D14-Oxidoreductase (EC 1.3.1.70), encoded by LBR or TM7SF2. PMID 16784888, 11969204, 7946524.
- Oxygen + H+ + NADPH + 14-Demethyllanosterol => H2O + NADP+ + 4'-Hydroxymethyl-4'-Methyl-5'-Cholesta-8,24-Dien-3'-Ol in the cytoplasm. Methylsterol Monooxygenase (EC 1.14.13.72), encoded by MSMO1 or FAXDC2.
- Oxygen + H+ + NADPH + 4'-Hydroxymethyl-4'-Methyl-5'-Cholesta-8,24-Dien-3'-Ol => 2 H2O + NADP+ + 4'-Formyl-4'-Methyl-5'-Cholesta-8,24-Dien-3'-Ol in the cytoplasm. Methylsterol Monooxygenase (EC 1.14.13.72), encoded by MSMO1 or FAXDC2.
- Oxygen + H+ + NADPH + 4'-Formyl-4'-Methyl-5'-Cholesta-8,24-Dien-3'-Ol => H2O + NADP+ + 4Alpha-Methylzymosterol-4-Carboxylate in the cytoplasm. Methylsterol Monooxygenase (EC 1.14.13.72), encoded by MSMO1 or FAXDC2.
- NADP+ + 4Alpha-Methylzymosterol-4-Carboxylate => H+ + NADPH + CO2 + 3-Keto-4-Methylzymosterol in the cytoplasm. 3Beta-Hydroxysteroid-4Alpha-Carboxylate 3-Dehydrogenase (Decarboxylating) (EC 1.1.1.170), encoded by NSDHL or MAGEA2B. PMID 10369263, 11969204, 12837764, 14506130, 7946524.
- 3 H+ + NADP+ + 3-Keto-4-Methylzymosterol <=> NADPH + 4Alpha-Methylzymosterol in the cytoplasm. 3Beta-Hydroxysteroid 3-Dehydrogenase (EC 1.1.1.270), encoded by HSD17B7. PMID 11969204, 10544267, 12732193, 12829805.
- Oxygen + H+ + NADPH + 4Alpha-Methylzymosterol => H2O + NADP+ + 4'-Hydroxymethyl-5'-Cholesta-8,24-Dien-3'-Ol in the cytoplasm. Methylsterol Monooxygenase (EC 1.14.13.72), encoded by MSMO1 or FAXDC2.
- Oxygen + H+ + NADPH + 4'-Hydroxymethyl-5'-Cholesta-8,24-Dien-3'-Ol => 2 H2O + NADP+ + 4'-Formyl-5'-Cholesta-8,24-Dien-3'-Ol in the cytoplasm. Methylsterol Monooxygenase (EC 1.14.13.72), encoded by MSMO1 or FAXDC2.
- Oxygen + H+ + NADPH + 4'-Formyl-5'-Cholesta-8,24-Dien-3'-Ol => H2O + NADP+ + 4'-Carboxy-5'-Cholesta-8,24-Dien-3'-Ol in the cytoplasm. Methylsterol Monooxygenase (EC 1.14.13.72), encoded by MSMO1 or FAXDC2.
- NADP+ + 4'-Carboxy-5'-Cholesta-8,24-Dien-3'-Ol => H+ + NADPH + CO2 + 5Alpha-Cholesta-8,24-Dien-3-One in the cytoplasm. 3Beta-Hydroxysteroid-4Alpha-Carboxylate 3-Dehydrogenase (Decarboxylating) (EC 1.1.1.170), encoded by NSDHL. PMID 14506130.
- H+ + NADPH + 5Alpha-Cholesta-8,24-Dien-3-One => NADP+ + Zymosterol in the cytoplasm. 3Beta-Hydroxysteroid 3-Dehydrogenase (EC 1.1.1.270), encoded by HSD17B7. PMID 11969204.
- Zymosterol => 5Alpha-Cholesta-7,24-Dien-3Beta-Ol in the cytoplasm. Cholestenol Delta-Isomerase (EC 5.3.3.5), encoded by EBP. PMID 10391218, 10391219, 12133002, 2422166, 7946524.
- Oxygen + H+ + NADPH + 5Alpha-Cholesta-7,24-Dien-3Beta-Ol => 2 H2O + NADP+ + Cholesta-5,7,24-Trien-3Beta-Ol in the cytoplasm. HMR 1516 (EC 1.14.21.6), encoded by SC5D. PMID 12189593, 12812989, 11969204.
- H+ + NADPH + Cholesta-5,7,24-Trien-3Beta-Ol <=> NADP+ + Desmosterol in the cytoplasm. 7-Dehydrocholesterol Reductase (EC 1.3.1.21), no gene assigned. PMID 11111101.
- H+ + NADPH + Desmosterol => NADP+ + Cholesterol in the cytoplasm. Cholesterol:NADP+ Delta24-Oxidoreductase (EC 1.3.1.72), encoded by DHCR24. PMID 11519011, 15670717, 7946524, 9465114.
- NAD+ + 4Alpha-Methylzymosterol-4-Carboxylate => H+ + NADH + CO2 + 3-Keto-4-Methylzymosterol in the cytoplasm. 3Beta-Hydroxysteroid-4Alpha-Carboxylate 3-Dehydrogenase (Decarboxylating) (EC 1.1.1.170), encoded by NSDHL. PMID 14506130, 10369263, 11969204, 12837764, 14506130, 7946524.
- Oxygen + H+ + NADPH + Lanosterol => H2O + NADP+ + 4,4-Dimethyl-14Alpha-Hydroxymethyl-5Alpha-Cholesta-8,24-Dien-3Beta-Ol in the cytoplasm. Sterol 14Alpha-Demethylase (EC 1.14.13.70), encoded by CYP51A1.
- Oxygen + H+ + NADPH + 4,4-Dimethyl-14Alpha-Hydroxymethyl-5Alpha-Cholesta-8,24-Dien-3Beta-Ol => 2 H2O + NADP+ + 4,4-Dimethyl-14Alpha-Formyl-5Alpha-Cholesta-8,24-Dien-3Beta-Ol in the cytoplasm. Sterol 14Alpha-Demethylase (EC 1.14.13.70), encoded by CYP51A1.
- Oxygen + NADPH + 4,4-Dimethyl-14Alpha-Formyl-5Alpha-Cholesta-8,24-Dien-3Beta-Ol => H2O + NADP+ + Formate + 4,4-Dimethyl-5Alpha-Cholesta-8,14,24-Trien-3Beta-Ol in the cytoplasm. Sterol 14Alpha-Demethylase (EC 1.14.13.70), encoded by CYP51A1. PMID 11111101.
- H2O + Acetyl Coenzyme A + Acetoacetyl Coenzyme A => H+ + CoA + Hydroxymethylglutaryl Coenzyme A in the mitochondrion. Hydroxymethylglutaryl Coenzyme A Synthase (Ir) (EC 4.1.3.5), encoded by HMGCS2. PMID 7893153.
- Hydroxymethylglutaryl Coenzyme A => Acetyl Coenzyme A + Acetoacetate in the mitochondrion. Hydroxymethylglutaryl Coenzyme A Lyase (EC 4.1.3.4), encoded by HMGCL or HMGCLL1. PMID 11129331.
- CoA + Acetoacetate + ATP => Acetoacetyl Coenzyme A + AMP + Diphosphate in the mitochondrion. Acetoacetate:Coa Ligase (AMP-Forming) (EC 6.2.1.16), encoded by AACS. PMID 4073493.

Subsystem: Cholesterol metabolism